Fructose and mannose metabolism in Bacillus mycoides CER074
Subsystem of AGORA2 Bacillus mycoides CER074, a genome-scale metabolic model of Bacillus mycoides CER074, version 2.01. It holds 15 reactions and 29 genes.

1. ATP:erythritol 4-phosphotransferase
   ATP + Erythritol ⇌ ADP + D-Erythritol 4-phosphate  (cytosol)
   Genes: WP_002125757.1 or IEY_RS22080

2. D-Fructose 1-Phosphate D-Glyceraldehyde-3-Phosphate-Lyase, EC 4.1.2.13
   D-Fructose 1-phosphate ⇌ Dihydroxyacetone phosphate + D-Glyceraldehyde  (cytosol)
   Genes: IEY_RS01190

3. Triokinase, EC 2.7.1.28
   ATP + D-Glyceraldehyde → ADP + Glyceraldehyde 3-phosphate + H+  (cytosol)
   Genes: IEY_RS23335 or IEY_RS20415 or IEY_RS16365 or IEY_RS26200 or IEY_RS14740 or WP_002124706.1

4. Fructose-2, 6-Bisphosphate 2-Phosphatase, EC 3.1.3.46
   beta-D-fructofuranose 2,6-bisphosphate(4-) + H2O → D-Fructose 6-phosphate + phosphate  (cytosol)
   Genes: IEY_RS07210

5. ADP:D-fructose-6-phosphate 1-phosphotransferase
   ADP + D-Fructose 6-phosphate ⇌ AMP + D-Fructose 1,6-bisphosphate + H+  (cytosol)
   Genes: IEY_RS23960 or WP_002010585.1

6. ITP:D-fructose-6-phosphate 1-phosphotransferase
   D-Fructose 6-phosphate + ITP(3-) ⇌ D-Fructose 1,6-bisphosphate + H+ + IDP(3-)  (cytosol)
   Genes: IEY_RS00310 or IEY_RS00315 or WP_002130737.1

7. Mannose-6-Phosphate Isomerase, EC 5.3.1.8
   D-Mannose 6-phosphate ⇌ D-Fructose 6-phosphate  (cytosol)
   Genes: IEY_RS28025 or IEY_RS12995

8. UTP:D-Fructose-6-Phosphate 1-Phosphotransferase
   D-Fructose 6-phosphate + UTP → D-Fructose 1,6-bisphosphate + H+ + UDP  (cytosol)
   Genes: IEY_RS00310 or WP_002130737.1 or IEY_RS00315

9. Fucokinase, EC 2.7.1.52
   ATP + L-fucose → ADP + L-Fucose 1-phosphate + H+  (cytosol)
   Genes: WP_002128626.1 or IEY_RS09410

10. mannose-1-phosphate guanylyltransferase, EC 2.7.7.13
   GTP + H+ + D-Mannose 1-phosphate → GDP-alpha-D-mannose(2-) + Diphosphate  (cytosol)
   Genes: IEY_RS06365 or IEY_RS06365

11. Phosphomannomutase, EC 5.4.2.8
   D-Mannose 1-phosphate ⇌ D-Mannose 6-phosphate  (cytosol)
   Genes: IEY_RS06365

12. salicylaldehyde:NAD+ oxidoreductase
   H2O + NAD+ + Salicylaldehyde ⇌ 2 H+ + NADH + Salicylic acid, o-Hydroxybenzoic acid  (cytosol)
   Genes: IEY_RS08960 or WP_002014577.1 or WP_002127352.1 or IEY_RS15715

13. xylose isomerase, EC 5.3.1.5
   D-glucose ⇌ D-Fructose  (cytosol)
   Genes: WP_002127394.1 or (IEY_RS03260 or WP_002015845.1)

14. Hexokinase (D-Fructose:ATP), EC 2.7.1.1, 2.7.1.4
   ATP + D-Fructose → ADP + D-Fructose 6-phosphate + H+  (cytosol)
   Genes: WP_002125364.1 or IEY_RS23395

15. UTP:D-Tagatose 6-phosphate 1-phosphotransferase
   D-Tagatose 6-phosphate + UTP ⇌ H+ + D-Tagatose 1,6-biphosphate + UDP  (cytosol)
   Genes: IEY_RS00310 or WP_002130737.1 or IEY_RS00315

Genes: IEY_RS23960, WP_002010585.1, WP_002125757.1, IEY_RS22080, IEY_RS01190, IEY_RS07210, WP_002128626.1, IEY_RS09410, WP_002125364.1, IEY_RS23395, IEY_RS00310, IEY_RS00315, WP_002130737.1, IEY_RS06365, IEY_RS28025, IEY_RS12995, IEY_RS08960, WP_002014577.1, WP_002127352.1, IEY_RS15715, IEY_RS23335, IEY_RS20415, IEY_RS16365, IEY_RS26200, IEY_RS14740, WP_002124706.1, WP_002127394.1, IEY_RS03260, WP_002015845.1